Transport, periplasmatic in Escherichia coli B354 (part 3 of 6)
Subsystem of AGORA2 Escherichia coli B354, a genome-scale metabolic model of Escherichia coli B354, version 2.01. It holds 1146 reactions.

reaction | equation | compartment | EC | gene rule | PMID
CYNTtex: Cyanate diffusion extracellular to periplasm | Cyanate [extracellular space] <-> Cyanate [periplasm] | several | - | - | -
CYNTt2pp: Cyanate transport via proton symport, periplasmatic | Cyanate [periplasm] + H+ [periplasm] -> Cyanate [cytosol] + H+ [cytosol] | several | - | - | -
CYTDtex: Cytidine diffusion extracellular to periplasm | Cytidine [extracellular space] <-> Cytidine [periplasm] | several | - | - | -
CYTDt2pp: cytidine transport in via proton symport, periplasmatic | Cytidine [periplasm] + H+ [periplasm] -> Cytidine [cytosol] + H+ [cytosol] | several | - | - | -
CYTDt4pp: Cytidine Transport in via Sodium Symport, periplasmatic | Cytidine [periplasm] + Sodium [periplasm] -> Cytidine [cytosol] + Sodium [cytosol] | several | - | - | -
CZPtex: Clonazepam diffusion extracellular to periplasm | Clonazepam [extracellular space] <-> Clonazepam [periplasm] | several | - | - | -
DAA_GLCtex: Deaminated Amiodarone Glucuronide (M14) diffusion extracellular to periplasm | Deaminated Amiodarone Glucuronide (M14) [extracellular space] <-> Deaminated Amiodarone Glucuronide (M14) [periplasm] | several | - | - | -
DAA_GLCt2pp: Glucuronate transport in via proton symport Deaminated Amiodarone Glucuronide (M14), periplasmatic | Deaminated Amiodarone Glucuronide (M14) [periplasm] + H+ [periplasm] -> Deaminated Amiodarone Glucuronide (M14) [cytosol] + H+ [cytosol] | several | - | - | -
DAAtepp: beta-glucuronidase reaction product export Deaminated Amiodarone (M5), periplasmatic | Deaminated Amiodarone (M5) [cytosol] -> Deaminated Amiodarone (M5) [periplasm] | several | - | - | -
DAAtex: Deaminated Amiodarone (M5) diffusion extracellular to periplasm | Deaminated Amiodarone (M5) [extracellular space] <-> Deaminated Amiodarone (M5) [periplasm] | several | - | - | -
DAD_2tex: 2-deoxyadenosine diffusion extracellular to periplasm | 2-deoxyadenosine [extracellular space] <-> 2-deoxyadenosine [periplasm] | several | - | - | -
DADNt2rpp: deoxyadenosine transport in via proton symport reversible, periplasmatic | 2-deoxyadenosine [periplasm] + H+ [periplasm] <-> 2-deoxyadenosine [cytosol] + H+ [cytosol] | several | - | - | -
DCF_GLCtex: Diclofenac Acyl Glucuronide diffusion extracellular to periplasm | Diclofenac Acyl Glucuronide [extracellular space] <-> Diclofenac Acyl Glucuronide [periplasm] | several | - | - | -
DCF_GLCt2pp: Glucuronate transport in via proton symport Diclofenac Acyl Glucuronide, periplasmatic | Diclofenac Acyl Glucuronide [periplasm] + H+ [periplasm] -> Diclofenac Acyl Glucuronide [cytosol] + H+ [cytosol] | several | - | - | -
DCFtepp: beta-glucuronidase reaction product export Diclofenac, periplasmatic | Diclofenac [cytosol] -> Diclofenac [periplasm] | several | - | - | -
DCFtex: Diclofenac diffusion extracellular to periplasm | Diclofenac [extracellular space] <-> Diclofenac [periplasm] | several | - | - | -
DCHACtex: deoxycholic acid diffusion extracellular to periplasm | deoxycholic acid [extracellular space] <-> deoxycholic acid [periplasm] | several | - | - | -
DCYTtex: Deoxycytidine diffusion extracellular to periplasm | Deoxycytidine [extracellular space] <-> Deoxycytidine [periplasm] | several | - | - | -
DCYTt2rpp: deoxycytidine transport in via proton symport reversible, periplasmatic | Deoxycytidine [periplasm] + H+ [periplasm] <-> Deoxycytidine [cytosol] + H+ [cytosol] | several | - | - | -
DDEA_GLCtex: Di-N-Desethylamiodarone Glucuronide Conjugate (DDEA_Glc)  diffusion extracellular to periplasm | Di-N-Desethylamiodarone Glucuronide Conjugate (DDEA_Glc) [extracellular space] <-> Di-N-Desethylamiodarone Glucuronide Conjugate (DDEA_Glc) [periplasm] | several | - | - | -
DDEA_GLCt2pp: Glucuronate transport in via proton symport Di-N-Desethylamiodarone Glucuronide Conjugate (DDEA_Glc), periplasmatic | Di-N-Desethylamiodarone Glucuronide Conjugate (DDEA_Glc) [periplasm] + H+ [periplasm] -> Di-N-Desethylamiodarone Glucuronide Conjugate (DDEA_Glc) [cytosol] + H+ [cytosol] | several | - | - | -
DDEAtepp: beta-glucuronidase reaction product export Di-N-Desethylamiodarone (DDEA), periplasmatic | Di-N-Desethylamiodarone (DDEA) [cytosol] -> Di-N-Desethylamiodarone (DDEA) [periplasm] | several | - | - | -
DDEAtex: Di-N-Desethylamiodarone (DDEA)  diffusion extracellular to periplasm | Di-N-Desethylamiodarone (DDEA) [extracellular space] <-> Di-N-Desethylamiodarone (DDEA) [periplasm] | several | - | - | -
DES_ASTZL_GLCtex: Desmethylastemozole Glucuronide diffusion extracellular to periplasm | Desmethylastemozole Glucuronide [extracellular space] <-> Desmethylastemozole Glucuronide [periplasm] | several | - | - | -
DES_ASTZL_GLCt2pp: Glucuronate transport in via proton symport Desmethylastemozole Glucuronide, periplasmatic | Desmethylastemozole Glucuronide [periplasm] + H+ [periplasm] -> Desmethylastemozole Glucuronide [cytosol] + H+ [cytosol] | several | - | - | -
DES_ASTZLtepp: beta-glucuronidase reaction product export Desmethylastemizole, periplasmatic | Desmethylastemizole [cytosol] -> Desmethylastemizole [periplasm] | several | - | - | -
DES_ASTZLtex: Desmethylastemizole diffusion extracellular to periplasm | Desmethylastemizole [extracellular space] <-> Desmethylastemizole [periplasm] | several | - | - | -
DFDCYTDtex: Gemcitabine diffusion extracellular to periplasm | Gemcitabine [extracellular space] <-> Gemcitabine [periplasm] | several | - | - | -
DFDCYTDDepp: Cytidine Deaminase (Gemcitabine), periplasmatic | Gemcitabine + H2O + H+ -> 2,2-Difluorodeoxyuridine + Ammonium | periplasm | - | - | -
DFDURItex: 2,2-Difluorodeoxyuridine diffusion extracellular to periplasm | 2,2-Difluorodeoxyuridine [extracellular space] <-> 2,2-Difluorodeoxyuridine [periplasm] | several | - | - | -
DGCHOLtex: glycochenodeoxycholate diffusion extracellular to periplasm | glycochenodeoxycholate [extracellular space] <-> glycochenodeoxycholate [periplasm] | several | - | - | -
DGSNtex: Deoxyguanosine diffusion extracellular to periplasm | Deoxyguanosine [extracellular space] <-> Deoxyguanosine [periplasm] | several | - | - | -
DGSNt2pp: deoxyguanosine transport in via proton symport, periplasmatic | Deoxyguanosine [periplasm] + H+ [periplasm] -> Deoxyguanosine [cytosol] + H+ [cytosol] | several | - | - | -
DH5FURAtex: 5,6-Dihydro-5-fluorouracil diffusion extracellular to periplasm | 5,6-Dihydro-5-fluorouracil [extracellular space] <-> 5,6-Dihydro-5-fluorouracil [periplasm] | several | - | - | -
DH5FURAtpp: 5,6-Dihydro 5-Fluoro Uracil Transport via Faciliated Diffusion, periplasmatic | 5,6-Dihydro-5-fluorouracil [periplasm] <-> 5,6-Dihydro-5-fluorouracil [cytosol] | several | - | - | -
DHCINNMtex: 2,3-dihydroxicinnamic acid diffusion extracellular to periplasm | 2,3-dihydroxicinnamic acid [extracellular space] <-> 2,3-dihydroxicinnamic acid [periplasm] | several | - | - | -
DHCINNMt2rpp: 2,3-dihydroxicinnamic acid transport in via proton symport reversible, periplasmatic | 2,3-dihydroxicinnamic acid [periplasm] + H+ [periplasm] <-> 2,3-dihydroxicinnamic acid [cytosol] + H+ [cytosol] | several | - | - | -
DHPPPNtex: 3-(2,3-Dihydroxyphenyl)propanoate diffusion extracellular to periplasm | 3-(2,3-Dihydroxyphenyl)propanoate [extracellular space] <-> 3-(2,3-Dihydroxyphenyl)propanoate [periplasm] | several | - | - | -
DHPPPNt2rpp: 3-(2,3-Dihydroxyphenyl)propanoate transport in via proton symport reversible, periplasmatic | 3-(2,3-Dihydroxyphenyl)propanoate [periplasm] + H+ [periplasm] <-> 3-(2,3-Dihydroxyphenyl)propanoate [cytosol] + H+ [cytosol] | several | - | - | -
DIGOXIN_GLCtex: Digoxin 16-Glucuronide diffusion extracellular to periplasm | Digoxin 16-Glucuronide [extracellular space] <-> Digoxin 16-Glucuronide [periplasm] | several | - | - | -
DIGOXIN_GLCt2pp: Glucuronate transport in via proton symport Digoxin 16-Glucuronide, periplasmatic | Digoxin 16-Glucuronide [periplasm] + H+ [periplasm] -> Digoxin 16-Glucuronide [cytosol] + H+ [cytosol] | several | - | - | -
DIGOXINtepp: beta-glucuronidase reaction product export Digoxin, periplasmatic | Digoxin [cytosol] -> Digoxin [periplasm] | several | - | - | -
DIGOXINtex: Digoxin diffusion extracellular to periplasm | Digoxin [extracellular space] <-> Digoxin [periplasm] | several | - | - | -
DINtex: Deoxyinosine diffusion extracellular to periplasm | Deoxyinosine [extracellular space] <-> Deoxyinosine [periplasm] | several | - | - | -
DINSt2pp: deoxyinosine transport in via proton symport, periplasmatic | Deoxyinosine [periplasm] + H+ [periplasm] -> Deoxyinosine [cytosol] + H+ [cytosol] | several | - | - | -
DLB_GLCtex: Deleobuvir Glucuronide diffusion extracellular to periplasm | Deleobuvir Glucuronide [extracellular space] <-> Deleobuvir Glucuronide [periplasm] | several | - | - | -
DLB_GLCt2pp: Glucuronate transport in via proton symport Deleobuvir Glucuronide, periplasmatic | Deleobuvir Glucuronide [periplasm] + H+ [periplasm] -> Deleobuvir Glucuronide [cytosol] + H+ [cytosol] | several | - | - | -
DLBtepp: beta-glucuronidase reaction product export Deleobuvir, periplasmatic | Deleobuvir [cytosol] -> Deleobuvir [periplasm] | several | - | - | -
DLBtex: Deleobuvir diffusion extracellular to periplasm | Deleobuvir [extracellular space] <-> Deleobuvir [periplasm] | several | - | - | -
DMAtex: Dimethylamine diffusion extracellular to periplasm | Dimethylamine [extracellular space] <-> Dimethylamine [periplasm] | several | - | - | -
DMAt2rpp: Dimethylamine transport via proton symport, reversible, periplasmatic | Dimethylamine [periplasm] + H+ [periplasm] <-> Dimethylamine [cytosol] + H+ [cytosol] | several | - | - | -
DMSOtex: Dimethyl sulfoxide diffusion extracellular to periplasm | Dimethyl sulfoxide [extracellular space] <-> Dimethyl sulfoxide [periplasm] | several | - | - | -
DMStex: Dimethyl sulfide diffusion extracellular to periplasm | Dimethyl sulfide [extracellular space] <-> Dimethyl sulfide [periplasm] | several | - | - | -
DNPZ_5DEStepp: beta-glucuronidase reaction product export 5-O-Desmethyl Donepezil, periplasmatic | 5-O-Desmethyl Donepezil [cytosol] -> 5-O-Desmethyl Donepezil [periplasm] | several | - | - | -
DNPZ_5DEStex: 5-O-Desmethyl Donepezil diffusion extracellular to periplasm | 5-O-Desmethyl Donepezil [extracellular space] <-> 5-O-Desmethyl Donepezil [periplasm] | several | - | - | -
DNPZ_6DEStepp: beta-glucuronidase reaction product export 6-O-Desmethyldonepezil, periplasmatic | 6-O-Desmethyldonepezil [cytosol] -> 6-O-Desmethyldonepezil [periplasm] | several | - | - | -
DNPZ_6DEStex: 6-O-Desmethyldonepezil diffusion extracellular to periplasm | 6-O-Desmethyldonepezil [extracellular space] <-> 6-O-Desmethyldonepezil [periplasm] | several | - | - | -
DNPZ_M11tex: Donepezil Metabolite M11 diffusion extracellular to periplasm | Donepezil Metabolite M11 [extracellular space] <-> Donepezil Metabolite M11 [periplasm] | several | - | - | -
DNPZ_M11t2pp: Glucuronate transport in via proton symport Donepezil Metabolite M11, periplasmatic | Donepezil Metabolite M11 [periplasm] + H+ [periplasm] -> Donepezil Metabolite M11 [cytosol] + H+ [cytosol] | several | - | - | -
DNPZ_M12tex: Donepezil Metabolite M12 diffusion extracellular to periplasm | Donepezil Metabolite M12 [extracellular space] <-> Donepezil Metabolite M12 [periplasm] | several | - | - | -
DNPZ_M12t2pp: Glucuronate transport in via proton symport Donepezil Metabolite M12, periplasmatic | Donepezil Metabolite M12 [periplasm] + H+ [periplasm] -> Donepezil Metabolite M12 [cytosol] + H+ [cytosol] | several | - | - | -
DNPZ_M13tex: Donepezil Metabolite M13 diffusion extracellular to periplasm | Donepezil Metabolite M13 [extracellular space] <-> Donepezil Metabolite M13 [periplasm] | several | - | - | -
DNPZ_M13t2pp: Glucuronate transport in via proton symport Donepezil Metabolite M13, periplasmatic | Donepezil Metabolite M13 [periplasm] + H+ [periplasm] -> Donepezil Metabolite M13 [cytosol] + H+ [cytosol] | several | - | - | -
DNPZ_M14tex: Donepezil Metabolite M14 diffusion extracellular to periplasm | Donepezil Metabolite M14 [extracellular space] <-> Donepezil Metabolite M14 [periplasm] | several | - | - | -
DNPZ_M14t2pp: Glucuronate transport in via proton symport Donepezil Metabolite M14, periplasmatic | Donepezil Metabolite M14 [periplasm] + H+ [periplasm] -> Donepezil Metabolite M14 [cytosol] + H+ [cytosol] | several | - | - | -
DNPZ_M9tepp: beta-glucuronidase reaction product export Donepezil Metabolite M9, periplasmatic | Donepezil Metabolite M9 [cytosol] -> Donepezil Metabolite M9 [periplasm] | several | - | - | -
DNPZ_M9tex: Donepezil Metabolite M9 diffusion extracellular to periplasm | Donepezil Metabolite M9 [extracellular space] <-> Donepezil Metabolite M9 [periplasm] | several | - | - | -
DOH_ETR_GLCtex: Etravarine Dihydroxylated Glucuronide diffusion extracellular to periplasm | Etravarine Dihydroxylated Glucuronide [extracellular space] <-> Etravarine Dihydroxylated Glucuronide [periplasm] | several | - | - | -
DOH_ETR_GLCt2pp: Glucuronate transport in via proton symport Etravarine Dihydroxylated Glucuronide, periplasmatic | Etravarine Dihydroxylated Glucuronide [periplasm] + H+ [periplasm] -> Etravarine Dihydroxylated Glucuronide [cytosol] + H+ [cytosol] | several | - | - | -
DOH_ETRtepp: beta-glucuronidase reaction product export Etravarine Dihydroxylated (M4  M5  M6), periplasmatic | Etravarine Dihydroxylated (M4, M5, M6) [cytosol] -> Etravarine Dihydroxylated (M4, M5, M6) [periplasm] | several | - | - | -
DOH_ETRtex: Etravarine Dihydroxylated (M4, M5, M6) diffusion extracellular to periplasm | Etravarine Dihydroxylated (M4, M5, M6) [extracellular space] <-> Etravarine Dihydroxylated (M4, M5, M6) [periplasm] | several | - | - | -
DOH_VCZ_GLCtex: Dihydroxyvoriconazole Glucuronide diffusion extracellular to periplasm | Dihydroxyvoriconazole Glucuronide [extracellular space] <-> Dihydroxyvoriconazole Glucuronide [periplasm] | several | - | - | -
DOH_VCZ_GLCt2pp: Glucuronate transport in via proton symport Dihydroxyvoriconazole Glucuronide, periplasmatic | Dihydroxyvoriconazole Glucuronide [periplasm] + H+ [periplasm] -> Dihydroxyvoriconazole Glucuronide [cytosol] + H+ [cytosol] | several | - | - | -
DOH_VCZtepp: beta-glucuronidase reaction product export Dihydroxyvoriconazole, periplasmatic | Dihydroxyvoriconazole [cytosol] -> Dihydroxyvoriconazole [periplasm] | several | - | - | -
DOH_VCZtex: Dihydroxyvoriconazole diffusion extracellular to periplasm | Dihydroxyvoriconazole [extracellular space] <-> Dihydroxyvoriconazole [periplasm] | several | - | - | -
DRIBtex: 2-deoxy-D-ribose diffusion extracellular to periplasm | 2-deoxy-D-ribose [extracellular space] <-> 2-deoxy-D-ribose [periplasm] | several | - | - | -
DRIBabcpp: Deoxyribose transport via ABC system, periplasmatic | ATP [cytosol] + 2-deoxy-D-ribose [periplasm] + H2O [cytosol] -> ADP [cytosol] + 2-deoxy-D-ribose [cytosol] + H+ [cytosol] + phosphate [cytosol] | several | - | - | -
DURItex: Deoxyuridine diffusion extracellular to periplasm | Deoxyuridine [extracellular space] <-> Deoxyuridine [periplasm] | several | - | - | -
DURIt2pp: deoxyuridine transport in via proton symport, periplasmatic | Deoxyuridine [periplasm] + H+ [periplasm] -> Deoxyuridine [cytosol] + H+ [cytosol] | several | - | - | -
DXO_GLCtex: Dextrorphan O-Glucuronide diffusion extracellular to periplasm | Dextrorphan O-Glucuronide [extracellular space] <-> Dextrorphan O-Glucuronide [periplasm] | several | - | - | -
DXO_GLCt2pp: Glucuronate transport in via proton symport Dextrorphan O-Glucuronide, periplasmatic | Dextrorphan O-Glucuronide [periplasm] + H+ [periplasm] -> Dextrorphan O-Glucuronide [cytosol] + H+ [cytosol] | several | - | - | -
DXOtepp: beta-glucuronidase reaction product export Dextrorphan, periplasmatic | Dextrorphan [cytosol] -> Dextrorphan [periplasm] | several | - | - | -
DXOtex: Dextrorphan diffusion extracellular to periplasm | Dextrorphan [extracellular space] <-> Dextrorphan [periplasm] | several | - | - | -
EFV_GLCtex: Efavirenz Glucuronide diffusion extracellular to periplasm | Efavirenz Glucuronide [extracellular space] <-> Efavirenz Glucuronide [periplasm] | several | - | - | -
EFV_GLCt2pp: Glucuronate transport in via proton symport Efavirenz Glucuronide, periplasmatic | Efavirenz Glucuronide [periplasm] + H+ [periplasm] -> Efavirenz Glucuronide [cytosol] + H+ [cytosol] | several | - | - | -
EFVtepp: beta-glucuronidase reaction product export Efavirenz, periplasmatic | Efavirenz [cytosol] -> Efavirenz [periplasm] | several | - | - | -
EFVtex: Efavirenz diffusion extracellular to periplasm | Efavirenz [extracellular space] <-> Efavirenz [periplasm] | several | - | - | -
ELTR_GLCtex: Eltrombopag Glucuronide (M2) diffusion extracellular to periplasm | Eltrombopag Glucuronide (M2) [extracellular space] <-> Eltrombopag Glucuronide (M2) [periplasm] | several | - | - | -
ELTR_GLCt2pp: Glucuronate transport in via proton symport Eltrombopag Glucuronide (M2), periplasmatic | Eltrombopag Glucuronide (M2) [periplasm] + H+ [periplasm] -> Eltrombopag Glucuronide (M2) [cytosol] + H+ [cytosol] | several | - | - | -
ELTR_M3tex: Eltrombopag M3 (Glucuronide Conjugate) diffusion extracellular to periplasm | Eltrombopag M3 (Glucuronide Conjugate) [extracellular space] <-> Eltrombopag M3 (Glucuronide Conjugate) [periplasm] | several | - | - | -
ELTR_M3t2pp: Glucuronate transport in via proton symport Eltrombopag M3 (Glucuronide Conjugate), periplasmatic | Eltrombopag M3 (Glucuronide Conjugate) [periplasm] + H+ [periplasm] -> Eltrombopag M3 (Glucuronide Conjugate) [cytosol] + H+ [cytosol] | several | - | - | -
ELTR_M4tex: Eltrombopag M4 (Glucuronide Conjugate) diffusion extracellular to periplasm | Eltrombopag M4 (Glucuronide Conjugate) [extracellular space] <-> Eltrombopag M4 (Glucuronide Conjugate) [periplasm] | several | - | - | -
ELTR_M4t2pp: Glucuronate transport in via proton symport Eltrombopag M4 (Glucuronide Conjugate), periplasmatic | Eltrombopag M4 (Glucuronide Conjugate) [periplasm] + H+ [periplasm] -> Eltrombopag M4 (Glucuronide Conjugate) [cytosol] + H+ [cytosol] | several | - | - | -
ELTRtepp: beta-glucuronidase reaction product export Eltrombopag, periplasmatic | Eltrombopag [cytosol] -> Eltrombopag [periplasm] | several | - | - | -
ELTRtex: Eltrombopag diffusion extracellular to periplasm | Eltrombopag [extracellular space] <-> Eltrombopag [periplasm] | several | - | - | -
ESTRADIOLGLCtex: 17beta-estradiol 3-glucosiduronic acid diffusion extracellular to periplasm | 17beta-estradiol 3-glucosiduronic acid [extracellular space] <-> 17beta-estradiol 3-glucosiduronic acid [periplasm] | several | - | - | -
ESTRADIOLGLCt2ipp: Glucuronate transport in via proton symport estradiol-17-glucuronide, periplasmatic | 17beta-estradiol 3-glucosiduronic acid [periplasm] + H+ [periplasm] -> 17beta-estradiol 3-glucosiduronic acid [cytosol] + H+ [cytosol] | several | - | - | -
ESTRADIOLtepp: beta-glucuronidase reaction product export estradiol, periplasmatic | Estradiol c [cytosol] -> Estradiol c [periplasm] | several | - | - | -
ESTRADIOLtex: estradiol diffusion extracellular to periplasm | Estradiol c [extracellular space] <-> Estradiol c [periplasm] | several | - | - | -
ESTRIOLGLCtex: 16-Glucuronide-estriol diffusion extracellular to periplasm | 16-Glucuronide-estriol [extracellular space] <-> 16-Glucuronide-estriol [periplasm] | several | - | - | -
ESTRIOLGLCt2pp: Glucuronate transport in via proton symport estriol-16-glucuronide, periplasmatic | 16-Glucuronide-estriol [periplasm] + H+ [periplasm] -> 16-Glucuronide-estriol [cytosol] + H+ [cytosol] | several | - | - | -
ESTRIOLtepp: beta-glucuronidase reaction product export estriol, periplasmatic | Estriol c [cytosol] -> Estriol c [periplasm] | several | - | - | -
ESTRIOLtex: estriol diffusion extracellular to periplasm | Estriol c [extracellular space] <-> Estriol c [periplasm] | several | - | - | -
ESTRONEGLCtex: estrone 3-glucosiduronic acid diffusion extracellular to periplasm | estrone 3-glucosiduronic acid [extracellular space] <-> estrone 3-glucosiduronic acid [periplasm] | several | - | - | -
ESTRONEGLCt2pp: Glucuronate transport in via proton symport Estrone-3-glucuronide, periplasmatic | estrone 3-glucosiduronic acid [periplasm] + H+ [periplasm] -> estrone 3-glucosiduronic acid [cytosol] + H+ [cytosol] | several | - | - | -
ESTRONEtex: estrone diffusion extracellular to periplasm | Estrone cytosol [extracellular space] <-> Estrone cytosol [periplasm] | several | - | - | -
ESTRONEtpp: beta-glucuronidase reaction product export estrone, periplasmatic | Estrone cytosol [cytosol] -> Estrone cytosol [periplasm] | several | - | - | -
ETHAtex: etha[c] diffusion extracellular to periplasm | Ethanolamine [extracellular space] <-> Ethanolamine [periplasm] | several | - | - | -
ETHAt2pp: Ethanolamine transport in via proton symport, periplasmatic | Ethanolamine [periplasm] + H+ [periplasm] -> Ethanolamine [cytosol] + H+ [cytosol] | several | - | - | -
ETHSO3tex: ethanesulfonate diffusion extracellular to periplasm | ethanesulfonate [extracellular space] <-> ethanesulfonate [periplasm] | several | - | - | -
ETHSO3abcpp: ethanesulfonate transport via ABC system, periplasmatic | ATP [cytosol] + ethanesulfonate [periplasm] + H2O [cytosol] -> ADP [cytosol] + ethanesulfonate [cytosol] + H+ [cytosol] + phosphate [cytosol] | several | - | - | -
ETOHtex: ethanol diffusion extracellular to periplasm | Ethanol [extracellular space] <-> Ethanol [periplasm] | several | - | - | -
ETOHt2rpp: ethanol reversible transport via proton symport, periplasmatic | Ethanol [periplasm] + H+ [periplasm] <-> Ethanol [cytosol] + H+ [cytosol] | several | - | - | -
EZTMB_GLCtex: Ezetimibe Glucuronide diffusion extracellular to periplasm | Ezetimibe Glucuronide [extracellular space] <-> Ezetimibe Glucuronide [periplasm] | several | - | - | -
EZTMB_GLCt2pp: Glucuronate transport in via proton symport Ezetimibe Glucuronide, periplasmatic | Ezetimibe Glucuronide [periplasm] + H+ [periplasm] -> Ezetimibe Glucuronide [cytosol] + H+ [cytosol] | several | - | - | -
EZTMBtepp: beta-glucuronidase reaction product export Ezetimibe, periplasmatic | Ezetimibe [cytosol] -> Ezetimibe [periplasm] | several | - | - | -
EZTMBtex: Ezetimibe diffusion extracellular to periplasm | Ezetimibe [extracellular space] <-> Ezetimibe [periplasm] | several | - | - | -
FALDtex: formaldehyde diffusion extracellular to periplasm | formaldehyde [extracellular space] <-> formaldehyde [periplasm] | several | - | - | -
r1421pp: Free Diffusion, periplasmatic | formaldehyde [periplasm] <-> formaldehyde [cytosol] | several | - | - | -
FCSNtex: 5-Fluorocytosine diffusion extracellular to periplasm | 5-Fluorocytosine [extracellular space] <-> 5-Fluorocytosine [periplasm] | several | - | - | -
FCSNtpp: 5-fluorocytosine transport via Faciliated Diffusion, periplasmatic | 5-Fluorocytosine [periplasm] <-> 5-Fluorocytosine [cytosol] | several | - | - | -
FE2tex: Fe2+ diffusion extracellular to periplasm | Fe2+ [extracellular space] <-> Fe2+ [periplasm] | several | - | - | -
FE2abcpp: iron (II) transport via ABC system, periplasmatic | ATP [cytosol] + Fe2+ [periplasm] + H2O [cytosol] -> ADP [cytosol] + Fe2+ [cytosol] + H+ [cytosol] + phosphate [cytosol] | several | - | - | -
FE3tex: Fe3+ diffusion extracellular to periplasm | Fe3+ [extracellular space] <-> Fe3+ [periplasm] | several | - | - | -
FE3abcpp: iron (III) transport via ABC system, periplasmatic | ATP [cytosol] + Fe3+ [periplasm] + H2O [cytosol] -> ADP [cytosol] + Fe3+ [cytosol] + H+ [cytosol] + phosphate [cytosol] | several | 3.6.3.30 | - | -
FE3t4pp: iron III transport, periplasmatic | Fe3+ [periplasm] -> Fe3+ [cytosol] | several | - | - | -
FECRMtex: Ferrichrome diffusion extracellular to periplasm | Ferrichrome [extracellular space] <-> Ferrichrome [periplasm] | several | - | - | -
FECRMabcpp: Ferrichrome transport via ABC module, periplasmatic | ATP [cytosol] + Ferrichrome [periplasm] + H2O [cytosol] -> ADP [cytosol] + Ferrichrome [cytosol] + H+ [cytosol] + phosphate [cytosol] | several | 3.6.3.34 | - | -
FOLtepp: Folate secretion, periplasmatic | Folate [cytosol] -> Folate [periplasm] | several | - | - | -
FOLtex: Folate diffusion extracellular to periplasm | Folate [extracellular space] <-> Folate [periplasm] | several | - | - | -
FORtex: Formate diffusion extracellular to periplasm | Formate [extracellular space] <-> Formate [periplasm] | several | - | - | -
FORt2rpp: formate transport in via proton symport, periplasmatic | Formate [periplasm] + H+ [periplasm] <-> Formate [cytosol] + H+ [cytosol] | several | - | - | -
FRUURtex: D-Fructuronate diffusion extracellular to periplasm | D-Fructuronate [extracellular space] <-> D-Fructuronate [periplasm] | several | - | - | -
FRUURt2rpp: D-fructuronate transport via proton symport, reversible, periplasmatic | D-Fructuronate [periplasm] + H+ [periplasm] <-> D-Fructuronate [cytosol] + H+ [cytosol] | several | - | - | -
FRUtex: D-Fructose diffusion extracellular to periplasm | D-Fructose [extracellular space] <-> D-Fructose [periplasm] | several | - | - | -
FRUptspp: D-fructose transport via PEP:Pyr PTS, periplasmatic | D-Fructose [periplasm] + Phosphoenolpyruvate [cytosol] -> D-Fructose 1-phosphate [cytosol] + Pyruvate [cytosol] | several | - | - | -
FUC1P_Ltex: L-Fucose 1-phosphate diffusion extracellular to periplasm | L-Fucose 1-phosphate [extracellular space] <-> L-Fucose 1-phosphate [periplasm] | several | - | - | -
F1PPtpp: Fucose 1-phosphate transport via phosphate antiport, periplasmatic | L-Fucose 1-phosphate [periplasm] + 2 phosphate [cytosol] <-> L-Fucose 1-phosphate [cytosol] + 2 phosphate [periplasm] | several | - | - | -
FUMtex: Fumarate diffusion extracellular to periplasm | Fumarate [extracellular space] <-> Fumarate [periplasm] | several | - | - | -
FUMt2_2pp: Fumarate transport via proton symport (2 H), periplasmatic | Fumarate [periplasm] + 2 H+ [periplasm] -> Fumarate [cytosol] + 2 H+ [cytosol] | several | - | - | -
FUMtpp: Fumarate transport via diffusion, periplasmatic | Fumarate [cytosol] <-> Fumarate [periplasm] | several | - | - | -
FUMt2pp: fumarate irreversible transport via symport, periplasmatic | Fumarate [periplasm] + H+ [periplasm] -> Fumarate [cytosol] + H+ [cytosol] | several | - | - | -
FVSGLUCtex: fluvstatin-glucuronide diffusion extracellular to periplasm | fluvstatin-glucuronide [extracellular space] <-> fluvstatin-glucuronide [periplasm] | several | - | - | -
FVSGLUCt2pp: Glucuronate transport in via proton symport fluvstatin-glucuronide, periplasmatic | fluvstatin-glucuronide [periplasm] + H+ [periplasm] -> fluvstatin-glucuronide [cytosol] + H+ [cytosol] | several | - | - | -
FVSTETGLUtex: des-isopropyl-dihydro-fluvastatin-tetranor-glucuronide diffusion extracellular to periplasm | des-isopropyl-dihydro-fluvastatin-tetranor-glucuronide [extracellular space] <-> des-isopropyl-dihydro-fluvastatin-tetranor-glucuronide [periplasm] | several | - | - | -
FVSTETGLUt2pp: Glucuronate transport in via proton symport des-isopropyl-dihydro-fluvastatin-tetranor-glucuronide, periplasmatic | des-isopropyl-dihydro-fluvastatin-tetranor-glucuronide [periplasm] + H+ [periplasm] -> des-isopropyl-dihydro-fluvastatin-tetranor-glucuronide [cytosol] + H+ [cytosol] | several | - | - | -
FVSTETtepp: beta-glucuronidase reaction product export des-isopropyl-dihydro-fluvastatin-tetranor, periplasmatic | des-isopropyl-dihydro-fluvastatin-tetranor [cytosol] -> des-isopropyl-dihydro-fluvastatin-tetranor [periplasm] | several | - | - | -
FVSTETtex: des-isopropyl-dihydro-fluvastatin-tetranor diffusion extracellular to periplasm | des-isopropyl-dihydro-fluvastatin-tetranor [extracellular space] <-> des-isopropyl-dihydro-fluvastatin-tetranor [periplasm] | several | - | - | -
FVStepp: beta-glucuronidase reaction product export fluvastatin, periplasmatic | fluvastatin [cytosol] -> fluvastatin [periplasm] | several | - | - | -
FVStex: fluvastatin diffusion extracellular to periplasm | fluvastatin [extracellular space] <-> fluvastatin [periplasm] | several | - | - | -
G6Ptex: D-Glucose 6-phosphate diffusion extracellular to periplasm | D-Glucose 6-phosphate [extracellular space] <-> D-Glucose 6-phosphate [periplasm] | several | - | - | -
G6Pt6_2pp: Glucose-6-phosphate transport via phosphate antiport, periplasmatic | D-Glucose 6-phosphate [periplasm] + 2 phosphate [cytosol] -> D-Glucose 6-phosphate [cytosol] + 2 phosphate [periplasm] | several | - | - | -
GALCTN_Dtex: D-Galactonate diffusion extracellular to periplasm | D-Galactonate [extracellular space] <-> D-Galactonate [periplasm] | several | - | - | -
GALCTNt2rpp: D-galactonate transport via proton symport, reversible, periplasmatic | D-Galactonate [periplasm] + H+ [periplasm] <-> D-Galactonate [cytosol] + H+ [cytosol] | several | - | - | -
GALCT_Dtex: D-Galactarate diffusion extracellular to periplasm | D-Galactarate [extracellular space] <-> D-Galactarate [periplasm] | several | - | - | -
GALACtpp: galactarate transport in via proton symport, periplasmatic | D-Galactarate [periplasm] + H+ [periplasm] <-> D-Galactarate [cytosol] + H+ [cytosol] | several | - | - | -
GALTtex: galactitol diffusion extracellular to periplasm | galactitol [extracellular space] <-> galactitol [periplasm] | several | - | - | -
GALTptspp: Galactitol transport via PEP:Pyr PTS, periplasmatic | galactitol [periplasm] + Phosphoenolpyruvate [cytosol] -> Galactitol 1-phosphate [cytosol] + Pyruvate [cytosol] | several | - | - | -
GALURt2rpp: galacturonate transport in via proton symport, periplasmatic | D-Galacturonate [cytosol] + H+ [cytosol] <-> D-Galacturonate [periplasm] + H+ [periplasm] | several | - | - | -
GALURtex: D-Galacturonate diffusion extracellular to periplasm | D-Galacturonate [extracellular space] <-> D-Galacturonate [periplasm] | several | - | - | -
GALtex: D-Galactose diffusion extracellular to periplasm | D-Galactose [extracellular space] <-> D-Galactose [periplasm] | several | - | - | -
GALabcpp: D-galactose transport via ABC system, periplasmatic | ATP [cytosol] + D-Galactose [periplasm] + H2O [cytosol] -> ADP [cytosol] + D-Galactose [cytosol] + H+ [cytosol] + phosphate [cytosol] | several | 3.6.3.17 | - | -
GALt1rpp: Galactose Transport (Uniport), periplasmatic | D-Galactose [periplasm] <-> D-Galactose [cytosol] | several | - | - | -
GALt2_2ipp: D-Galactose Transport via Proton Symport, periplasmatic | D-Galactose [periplasm] + 2 H+ [periplasm] -> D-Galactose [cytosol] + 2 H+ [cytosol] | several | - | - | -
GAMtex: D-Glucosamine diffusion extracellular to periplasm | D-Glucosamine [extracellular space] <-> D-Glucosamine [periplasm] | several | - | - | -
GAMptspp: D-glucosamine transport via PEP:Pyr PTS, periplasmatic | D-Glucosamine [periplasm] + Phosphoenolpyruvate [cytosol] -> D-Glucosamine 6-phosphate [cytosol] + Pyruvate [cytosol] | several | - | - | -
GBBTNtpp: gamma-butyrobetaine transport, periplasmatic | gamma-butyrobetaine [cytosol] -> gamma-butyrobetaine [periplasm] | several | - | - | -
GCHOLAtex: Glycocholate diffusion extracellular to periplasm | glycocholate [extracellular space] <-> glycocholate [periplasm] | several | - | - | -
GLC3MEACPtex: glucuronide-conjugate of 3-methoxy-acetaminophen diffusion extracellular to periplasm | glucuronide-conjugate of 3-methoxy-acetaminophen [extracellular space] <-> glucuronide-conjugate of 3-methoxy-acetaminophen [periplasm] | several | - | - | -
GLC3MEACPt2pp: Glucuronate transport in via proton symport glucuronide-conjugate of 3-methoxy-acetaminophen, periplasmatic | glucuronide-conjugate of 3-methoxy-acetaminophen [periplasm] + H+ [periplasm] -> glucuronide-conjugate of 3-methoxy-acetaminophen [cytosol] + H+ [cytosol] | several | - | - | -
GLCNtex: D-gluconate diffusion extracellular to periplasm | D-gluconate [extracellular space] <-> D-gluconate [periplasm] | several | - | - | -
GLCNt2rpp: D-gluconate transport via proton symport, reversible, periplasmatic | D-gluconate [periplasm] + H+ [periplasm] <-> D-gluconate [cytosol] + H+ [cytosol] | several | - | - | -
GLCRtex: D-glucarate(2-) diffusion extracellular to periplasm | D-glucarate(2-) [extracellular space] <-> D-glucarate(2-) [periplasm] | several | - | - | -
GLCRt2pp: glucarate transport in via proton symport, periplasmatic | D-glucarate(2-) [periplasm] + H+ [periplasm] <-> D-glucarate(2-) [cytosol] + H+ [cytosol] | several | - | - | -
GLCURtex: D-glucuronate diffusion extracellular to periplasm | D-glucuronate [extracellular space] <-> D-glucuronate [periplasm] | several | - | - | -
GLCURt2rpp: glucuronate transport in via proton symport, periplasmatic | D-glucuronate [periplasm] + H+ [periplasm] <-> D-glucuronate [cytosol] + H+ [cytosol] | several | - | - | -
GLC_Dtex: D-glucose diffusion extracellular to periplasm | D-glucose [extracellular space] <-> D-glucose [periplasm] | several | - | - | -
GLCabcpp: D-glucose transport via ABC system, periplasmatic | ATP [cytosol] + D-glucose [periplasm] + H2O [cytosol] -> ADP [cytosol] + D-glucose [cytosol] + H+ [cytosol] + phosphate [cytosol] | several | 3.6.3.17 | - | -
GLCptspp: D-glucose transport via PEP:Pyr PTS, periplasmatic | D-glucose [periplasm] + Phosphoenolpyruvate [cytosol] -> D-Glucose 6-phosphate [cytosol] + Pyruvate [cytosol] | several | - | - | -
GLN_Ltex: L-glutamine diffusion extracellular to periplasm | L-glutamine [extracellular space] <-> L-glutamine [periplasm] | several | - | - | -
GLNabcpp: L-glutamine transport via ABC system, periplasmatic | ATP [cytosol] + L-glutamine [periplasm] + H2O [cytosol] -> ADP [cytosol] + L-glutamine [cytosol] + H+ [cytosol] + phosphate [cytosol] | several | 3.6.3.21 | - | -
GLNt2rpp: L-glutamine reversible transport via proton symport, periplasmatic | L-glutamine [periplasm] + H+ [periplasm] <-> L-glutamine [cytosol] + H+ [cytosol] | several | - | - | -
GLTMN_GLCtex: Galantamine Glucuronide diffusion extracellular to periplasm | Galantamine Glucuronide [extracellular space] <-> Galantamine Glucuronide [periplasm] | several | - | - | -
GLTMN_GLCt2pp: Glucuronate transport in via proton symport Galantamine Glucuronide, periplasmatic | Galantamine Glucuronide [periplasm] + H+ [periplasm] -> Galantamine Glucuronide [cytosol] + H+ [cytosol] | several | - | - | -
GLTMNtepp: beta-glucuronidase reaction product export Galantamine, periplasmatic | Galantamine [cytosol] -> Galantamine [periplasm] | several | - | - | -
GLTMNtex: Galantamine diffusion extracellular to periplasm | Galantamine [extracellular space] <-> Galantamine [periplasm] | several | - | - | -
GLU_Ltex: L-glutamate diffusion extracellular to periplasm | L-glutamate [extracellular space] <-> L-glutamate [periplasm] | several | - | - | -
GLUabcpp: L-glutamate transport via ABC system, periplasmatic | ATP [cytosol] + L-glutamate [periplasm] + H2O [cytosol] -> ADP [cytosol] + L-glutamate [cytosol] + H+ [cytosol] + phosphate [cytosol] | several | 3.6.3.21 | - | -
GLUt2pp: L-glutamate transport in via proton symport, periplasmatic | L-glutamate [periplasm] + H+ [periplasm] -> L-glutamate [cytosol] + H+ [cytosol] | several | - | - | -
r1144pp: Major Facilitator (Mfs) Tcdb:2.A.18.6.3, periplasmatic | L-glutamate [periplasm] + Sodium [periplasm] -> L-glutamate [cytosol] + Sodium [cytosol] | several | - | - | -
GLYASNtex: Glycyl-L-asparagine diffusion extracellular to periplasm | Glycyl-L-asparagine [extracellular space] <-> Glycyl-L-asparagine [periplasm] | several | - | - | -
GLYASNabcpp: Glycyl-L-asparagine transport via ABC system, periplasmatic | ATP [cytosol] + Glycyl-L-asparagine [periplasm] + H2O [cytosol] -> ADP [cytosol] + Glycyl-L-asparagine [cytosol] + H+ [cytosol] + phosphate [cytosol] | several | - | - | -
GLYASPtex: Glycyl-L-aspartate diffusion extracellular to periplasm | Glycyl-L-aspartate [extracellular space] <-> Glycyl-L-aspartate [periplasm] | several | - | - | -
GLYASPabcpp: Glycyl-L-aspartate transport via ABC system, periplasmatic | ATP [cytosol] + Glycyl-L-aspartate [periplasm] + H2O [cytosol] -> ADP [cytosol] + Glycyl-L-aspartate [cytosol] + H+ [cytosol] + phosphate [cytosol] | several | - | - | -
GLYBtex: glycine betaine diffusion extracellular to periplasm | glycine betaine [extracellular space] <-> glycine betaine [periplasm] | several | - | - | -
GLYBabcpp: Glycine betaine transport via ABC system, periplasmatic | ATP [cytosol] + glycine betaine [periplasm] + H2O [cytosol] -> ADP [cytosol] + glycine betaine [cytosol] + H+ [cytosol] + phosphate [cytosol] | several | - | - | -
GLYBt2rpp: Glycine betaine transport via proton symport, reversible, periplasmatic | glycine betaine [periplasm] + H+ [periplasm] <-> glycine betaine [cytosol] + H+ [cytosol] | several | - | - | -